Pentose and glucuronate interconversions in Escherichia coli PA14
Subsystem of AGORA2 Escherichia coli PA14, a genome-scale metabolic model of Escherichia coli PA14, version 2.01. It holds 14 reactions and 15 genes.

- D-ribulose 5-phosphate(2-) ⇌ D-Arabinose 5-phosphate in the cytosol. arabinose-5-phosphate isomerase (EC 5.3.1.13), encoded by ECPA14_RS22635.
- D-Altronate → 2-Dehydro-3-deoxy-D-gluconate + H2O in the cytosol. altronate hydrolase (EC 4.2.1.7), encoded by ECPA14_RS22080.
- 2-Dehydro-3-deoxy-D-gluconate + ATP → 2-Dehydro-3-deoxy-D-gluconate 6-phosphate + ADP + H+ in the cytosol. 2-dehydro-3-deoxygluconokinase (EC 2.7.1.178, 2.7.1.45), encoded by ECPA14_RS24395.
- L-arabinose ⇌ L-Ribulose in the cytosol. L-arabinose isomerase (EC 5.3.1.4), encoded by ECPA14_RS01255.
- D-glucuronate ⇌ D-Fructuronate in the cytosol. glucuronate isomerase (D-glucuronate) (EC 5.3.1.12), encoded by ECPA14_RS22085.
- D-Mannonate + NAD+ ⇌ D-Fructuronate + H+ + NADH in the cytosol. Mannonate oxidoreductase (EC 1.1.1.57), encoded by ECPA14_RS12130 or ECPA14_RS28865.
- D-Galacturonate ⇌ D-Tagaturonate in the cytosol. glucuronate isomerase (D-galacturonate) (EC 5.3.1.12), encoded by ECPA14_RS22085.
- D-Altronate + NAD+ ⇌ H+ + NADH + D-Tagaturonate in the cytosol. tagaturonate reductase (EC 1.1.1.58), encoded by ECPA14_RS12005.
- 3-keto-L-gulonate-6-phosphate + H+ → CO2 + L-Xylulose 5-phosphate in the cytosol. 3-keto-L-gulonate 6-phosphate decarboxylase (EC 4.1.1.85), encoded by ECPA14_RS28285.
- L-Ribulose 5-phosphate ⇌ L-Xylulose 5-phosphate in the cytosol. L-ribulose-5-phosphate 3-epimerase (EC 5.1.3.22, 5.-.-.-), encoded by 1005495.3.4221_38.peg or 1005495.3.5143_37.peg.
- D-Mannonate → 2-Dehydro-3-deoxy-D-gluconate + H2O in the cytosol. D-mannonate hydrolyase (EC 4.2.1.8), encoded by ECPA14_RS28860.
- L-Ribulose 5-phosphate ⇌ D-xylulose 5-phosphate(2-) in the cytosol. L-ribulose-phosphate 4-epimerase (EC 5.1.3.4), encoded by ECPA14_RS01250.
- ATP + L-xylulose ⇌ ADP + H+ + L-Xylulose 1-phosphate in the cytosol. Rhamnulokinase (EC 2.7.1.5), encoded by ECPA14_RS26700.
- aldehydo-D-xylose ⇌ D-xylulose in the cytosol. xylose isomerase (EC 5.3.1.5), encoded by ECPA14_RS24650.